One subsystem of Generic genome-scale metabolic model of Homo sapiens (QuantitativeBiology/ai-hackathon-humangem), a genome-scale metabolic model of Homo sapiens: 43 reactions and 81 genes.

reaction | equation | compartment | EC | gene rule | PMID
unspecific monooxygenase (7,8-Epoxy-8Alpha-Hydroperoxytocopherone) | H2O + 7,8-Epoxy-8Alpha-Hydroperoxytocopherone <=> H2O2 + 5,6-Epoxy-Alpha-Tocopheryl Quinone | cytosol | 1.14.14.1 | - | 10385606
4Alpha,5-Epoxy-8Alpha-Hydroperoxytocopherone hydrolysis | H2O + 4Alpha,5-Epoxy-8Alpha-Hydroperoxytocopherone <=> H2O2 + 2,3-Epoxy-Alpha-Tocopheryl Quinone | cytosol | - | - | 10385606
alpha-tocotrienol to alpha-tocotrienoxyl radical conversion | alpha-tocotrienol + monodehydroascorbate <=> alpha-tocotrienoxyl radical + ascorbate | cytosol | - | - | 11160563
leukotriene-B4 20-monooxygenase (alpha-tocotrienol) | alpha-tocotrienol + H+ + NADPH + O2 => 13-hydroxy-alpha-tocotrienol + H2O + NADP+ | endoplasmic reticulum | 1.14.14.94 | CYP4F2 | 11997390, 10191290, 12368403
leukotriene-B4 20-monooxygenase (13-hydroxy-alpha-tocotrienol) | 13-hydroxy-alpha-tocotrienol + H+ + 2 NADPH + 2 O2 => 13-carboxy-alpha-tocotrienol + 3 H2O + 2 NADP+ | endoplasmic reticulum | 1.14.14.94 | CYP4F2 | 10191290, 11997390, 12368403, 15753130, 18182499
3-hydroxyacyl-CoA dehydrogenase (13-carboxy-alpha-tocotrienol) | 13-carboxy-alpha-tocotrienol + ATP + CoA + 2 H2O + NAD+ => 11-carboxy-alpha-tocotrienol + AMP + 2 H+ + NADH + PPi + propanoyl-CoA | mitochondria | 1.1.1.35, 1.3.3.6, 2.3.1.176, 2.3.1.16, 3.1.2.2, 4.2.1.17, 5.1.99.4, 6.2.1.- | HADHA and HADHB | -
3-hydroxyacyl-CoA dehydrogenase (11-carboxy-alpha-tocotrienol) | 11-carboxy-alpha-tocotrienol + ATP + CoA + FAD + 2 H2O + NAD+ => 9-carboxy-alpha-tocotrienol + acetyl-CoA + AMP + FADH2 + 2 H+ + NADH + PPi | mitochondria | 1.1.1.35, 1.3.1.34, 1.3.3.6, 2.3.1.16, 3.1.2.2, 3.1.2.27, 4.2.1.17, 5.1.99.4, 5.3.3.8, 6.2.1.- | ACADL and HADHA and HADHB | -
9-carboxy-alpha-tocotrienol oxidation | 9-carboxy-alpha-tocotrienol + ATP + CoA + 2 H2O + NAD+ => 7-carboxy-alpha-tocotrienol + AMP + 2 H+ + NADH + PPi + propanoyl-CoA | mitochondria | - | ECHS1 and (HADH or HSD17B10) and ACAA2 | -
3-hydroxyacyl-CoA dehydrogenase (7-carboxy-alpha-tocotrienol) | 7-carboxy-alpha-tocotrienol + ATP + CoA + FAD + 2 H2O + NAD+ + NADPH => 5-carboxy-alpha-chromanol + acetyl-CoA + AMP + FADH2 + H+ + NADH + NADP+ + PPi | mitochondria | 1.1.1.35, 1.3.1.34, 1.3.3.6, 2.3.1.16, 3.1.2.2, 3.1.2.27, 4.2.1.17, 5.1.99.4, 5.3.3.8, 6.2.1.- | ACADL and DECR1 and (ECI1 or ECI2) and ECHS1 and (HADH or HSD17B10) and ACAA2 | 12368403
3-hydroxyacyl-CoA dehydrogenase (5-carboxy-alpha-chromanol) | 5-carboxy-alpha-chromanol + ATP + CoA + FAD + 2 H2O + NAD+ => 3-carboxy-alpha-chromanol + AMP + FADH2 + 2 H+ + NADH + PPi + propanoyl-CoA | mitochondria | 1.1.1.35, 1.3.3.6, 2.3.1.176, 2.3.1.16, 3.1.2.2, 4.2.1.17, 5.1.99.4, 6.2.1.- | AMACR and ACADSB and ECHS1 and (HADH or HSD17B10) and ACAA2 | -
leukotriene-B4 20-monooxygenase (gamma-tocotrienol) | gamma-tocotrienol + H+ + NADPH + O2 => 13-hydroxy-gamma-tocotrienol + H2O + NADP+ | endoplasmic reticulum | 1.14.14.94 | CYP4F2 | 11997390, 10191290, 12368403
leukotriene-B4 20-monooxygenase (13-hydroxy-gamma-tocotrienol) | 13-hydroxy-gamma-tocotrienol + H+ + 2 NADPH + 2 O2 => 13-carboxy-gamma-tocotrienol + 3 H2O + 2 NADP+ | endoplasmic reticulum | 1.14.14.94 | CYP4F2 | 10191290, 11997390, 12368403, 15753130, 18182499
13-carboxy-gamma-tocotrienol oxidation | 13-carboxy-gamma-tocotrienol + ATP + CoA + 2 H2O + NAD+ => 11-carboxy-gamma-tocotrienol + AMP + 2 H+ + NADH + PPi + propanoyl-CoA | mitochondria | - | HADHA and HADHB | -
3-hydroxyacyl-CoA dehydrogenase (11-carboxy-gamma-tocotrienol) | 11-carboxy-gamma-tocotrienol + ATP + CoA + FAD + 2 H2O + NAD+ => 9-carboxy-gamma-tocotrienol + acetyl-CoA + AMP + FADH2 + 2 H+ + NADH + PPi | mitochondria | 1.1.1.35, 1.3.1.34, 1.3.3.6, 2.3.1.16, 3.1.2.2, 3.1.2.27, 4.2.1.17, 5.1.99.4, 5.3.3.8, 6.2.1.- | ACADL and HADHA and HADHB | -
3-hydroxyacyl-CoA dehydrogenase (9-carboxy-gamma-tocotrienol) | 9-carboxy-gamma-tocotrienol + ATP + CoA + 2 H2O + NAD+ => 7-carboxy-gamma-tocotrienol + AMP + 2 H+ + NADH + PPi + propanoyl-CoA | mitochondria | 1.1.1.35, 1.3.3.6, 2.3.1.176, 2.3.1.16, 3.1.2.2, 4.2.1.17, 5.1.99.4, 6.2.1.- | ECHS1 and (HADH or HSD17B10) and ACAA2 | -
3-hydroxyacyl-CoA dehydrogenase (7-carboxy-gamma-tocotrienol) | 7-carboxy-gamma-tocotrienol + ATP + CoA + FAD + 2 H2O + NAD+ + NADPH => 5-carboxy-gamma-chromanol + acetyl-CoA + AMP + FADH2 + H+ + NADH + NADP+ + PPi | mitochondria | 1.1.1.35, 1.3.1.34, 1.3.3.6, 2.3.1.16, 3.1.2.2, 3.1.2.27, 4.2.1.17, 5.1.99.4, 5.3.3.8, 6.2.1.- | ACADL and DECR1 and (ECI1 or ECI2) and ECHS1 and (HADH or HSD17B10) and ACAA2 | 12368403
3-hydroxyacyl-CoA dehydrogenase (5-carboxy-gamma-chromanol) | 5-carboxy-gamma-chromanol + ATP + CoA + FAD + 2 H2O + NAD+ => AMP + FADH2 + gamma-carboxyethyl-hydroxychroman + 2 H+ + NADH + PPi + propanoyl-CoA | mitochondria | 1.1.1.35, 1.3.3.6, 2.3.1.176, 2.3.1.16, 3.1.2.2, 4.2.1.17, 5.1.99.4, 6.2.1.- | AMACR and ACADSB and ECHS1 and (HADH or HSD17B10) and ACAA2 | -
5-nitro-gamma-tocopherol to gamma-tocopheroxyl-radical conversion | 5-nitro-gamma-tocopherol <=> gamma-tocopheroxyl-radical + nitrite | cytosol | - | - | 11890747, 9789014
acyl-CoA oxidase (gamma-tocopheroxyl-radical) | gamma-tocopheroxyl-radical + H2O <=> 8alpha-hydroxy-gamma-tocopherone + H+ | cytosol | 1.3.3.6 | - | 10385606, 11722951, 9789014
8alpha-hydroxy-gamma-tocopherone to gamma-tocopheroxyl-radical conversion | 8alpha-hydroxy-gamma-tocopherone <=> gamma-tocopheroxyl-radical + hydroxide | cytosol | - | - | 10385606, 9789014, 11722951
gamma-tocopheroxyl-radical to gamma-tocopherol conversion | gamma-tocopheroxyl-radical + H+ <=> gamma-tocopherol | cytosol | - | - | 9789014
5-nitro-gamma-tocopherol hydrolysis | 5-nitro-gamma-tocopherol + H2O <=> gamma-tocopherol + H+ + peroxynitrite | cytosol | - | - | 11890747
8alpha-hydroxy-gamma-tocopherone to gamma-tocopheryl-quinone conversion | 8alpha-hydroxy-gamma-tocopherone <=> gamma-tocopheryl-quinone | cytosol | - | - | 9789014, 11722951
nitrosoperoxycarbonate decarboxylation | nitrosoperoxycarbonate => CO2 + peroxynitrite | cytosol | - | - | 9425126
leukotriene-B4 20-monooxygenase (gamma-tocopherol) | gamma-tocopherol + H+ + NADPH + O2 => 13-hydroxy-gamma-tocopherol + H2O + NADP+ | endoplasmic reticulum | 1.14.14.94 | CYP4F2 | 11997390
leukotriene-B4 20-monooxygenase (13-hydroxy-gamma-tocopherol) | 13-hydroxy-gamma-tocopherol + H+ + 2 NADPH + 2 O2 => 13-carboxy-gamma-tocopherol + 3 H2O + 2 NADP+ | endoplasmic reticulum | 1.14.14.94 | CYP4F2 | 11997390, 15753130, 18182499
13-carboxy-gamma-tocopherol oxidation | 13-carboxy-gamma-tocopherol + ATP + CoA + FAD + 2 H2O + NAD+ => 11-carboxy-gamma-chromanol + AMP + FADH2 + 2 H+ + NADH + PPi + propanoyl-CoA | mitochondria | - | ACADL and HADHA and HADHB | -
3-hydroxyacyl-CoA dehydrogenase (11-carboxy-gamma-chromanol) | 11-carboxy-gamma-chromanol + ATP + CoA + FAD + 2 H2O + NAD+ => 9-carboxy-gamma-chromanol + acetyl-CoA + AMP + FADH2 + 2 H+ + NADH + PPi | mitochondria | 1.1.1.35, 1.3.3.6, 2.3.1.176, 2.3.1.16, 3.1.2.2, 4.2.1.17, 5.1.99.4, 6.2.1.- | ACADL and HADHA and HADHB | -
3-hydroxyacyl-CoA dehydrogenase (9-carboxy-gamma-chromanol) | 9-carboxy-gamma-chromanol + ATP + CoA + FAD + 2 H2O + NAD+ => 7-carboxy-gamma-chromanol + AMP + FADH2 + 2 H+ + NADH + PPi + propanoyl-CoA | mitochondria | 1.1.1.35, 1.3.3.6, 2.3.1.176, 2.3.1.16, 3.1.2.2, 4.2.1.17, 5.1.99.4, 6.2.1.- | AMACR and ACADL and ECHS1 and (HADH or HSD17B10) and ACAA2 | -
3-hydroxyacyl-CoA dehydrogenase (7-carboxy-gamma-chromanol) | 7-carboxy-gamma-chromanol + ATP + CoA + FAD + 2 H2O + NAD+ => 5-carboxy-gamma-chromanol + acetyl-CoA + AMP + FADH2 + 2 H+ + NADH + PPi | mitochondria | 1.1.1.35, 1.3.3.6, 2.3.1.176, 2.3.1.16, 3.1.2.2, 4.2.1.17, 5.1.99.4, 6.2.1.- | ACADL and ECHS1 and (HADH or HSD17B10) and ACAA2 | -
leukotriene-B4 20-monooxygenase (alpha-tocopherol) | alpha-tocopherol + H+ + NADPH + O2 => 13-hydroxy-alpha-tocopherol + H2O + NADP+ | endoplasmic reticulum | 1.14.14.94 | CYP4F2 | 11997390
leukotriene-B4 20-monooxygenase (13-hydroxy-alpha-tocopherol) | 13-hydroxy-alpha-tocopherol + H+ + 2 NADPH + 2 O2 => 13-carboxy-alpha-tocopherol + 3 H2O + 2 NADP+ | endoplasmic reticulum | 1.14.14.94 | CYP4F2 | 11997390, 15753130, 18182499
13-carboxy-alpha-tocopherol oxidation | 13-carboxy-alpha-tocopherol + ATP + CoA + FAD + 2 H2O + NAD+ => 11-carboxy-alpha-chromanol + AMP + FADH2 + 2 H+ + NADH + PPi + propanoyl-CoA | mitochondria | - | ACADL and HADHA and HADHB | -
3-hydroxyacyl-CoA dehydrogenase (11-carboxy-alpha-chromanol) | 11-carboxy-alpha-chromanol + ATP + CoA + FAD + 2 H2O + NAD+ => 9-carboxy-alpha-chromanol + acetyl-CoA + AMP + FADH2 + 2 H+ + NADH + PPi | mitochondria | 1.1.1.35, 1.3.3.6, 2.3.1.176, 2.3.1.16, 3.1.2.2, 4.2.1.17, 5.1.99.4, 6.2.1.- | ACADL and HADHA and HADHB | -
3-hydroxyacyl-CoA dehydrogenase (9-carboxy-alpha-chromanol) | 9-carboxy-alpha-chromanol + ATP + CoA + FAD + 2 H2O + NAD+ => 7-carboxy-alpha-chromanol + AMP + FADH2 + 2 H+ + NADH + PPi + propanoyl-CoA | mitochondria | 1.1.1.35, 1.3.3.6, 2.3.1.176, 2.3.1.16, 3.1.2.2, 4.2.1.17, 5.1.99.4, 6.2.1.- | AMACR and ACADL and ECHS1 and (HADH or HSD17B10) and ACAA2 | -
7-carboxy-alpha-chromanol oxidation | 7-carboxy-alpha-chromanol + ATP + CoA + FAD + 2 H2O + NAD+ => 5-carboxy-alpha-chromanol + acetyl-CoA + AMP + FADH2 + 2 H+ + NADH + PPi | mitochondria | - | ACADL and ECHS1 and (HADH or HSD17B10) and ACAA2 | -
8alpha-hydroxytocopherone to alpha-tocopheryl quinone conversion | 8alpha-hydroxytocopherone <=> alpha-tocopheryl quinone | cytosol | - | - | 10385606, 10385606
alpha-tocopheryl quinone reduction | alpha-tocopheryl quinone + H+ + NADPH => alpha-tocopheryl hydroquinone + NADP+ | cytosol | - | CBR1 or NQO1 | 9223282, 7005231, 16569397
NADH:ubiquinone oxidoreductase (alpha-tocopheryl quinone) | alpha-tocopheryl quinone [cytosol] + 5 H+ [mitochondria] + NADH [mitochondria] => alpha-tocopheryl hydroquinone [cytosol] + 4 H+ [inner mitochondria] + NAD+ [mitochondria] | several | 7.1.1.2 | NDUFAB1 and NDUFS1 and NDUFB4 and NDUFB2 and NDUFB7 and NDUFC1 and NDUFS8 and NDUFS7 and NDUFB3 and NDUFA8 and NDUFA1 and NDUFA5 and NDUFA10 and NDUFA2 and NDUFB5 and NDUFA9 and NDUFB10 and NDUFS6 and NDUFB11 and NDUFB9 and NDUFC2 and NDUFS2 and NDUFV3 and NDUFS4 and NDUFB6 and NDUFB8 and NDUFV1 and NDUFS5 and NDUFA3 and NDUFA11 and NDUFV2 and NDUFB1 and NDUFA12 and NDUFA6 and NDUFA13 and COXFA4 and MT-ND6 and MT-ND2 and MT-ND5 and MT-ND3 and MT-ND4 and MT-ND1 and MT-ND4L and NDUFS3 and NDUFA7 | 16569397
glucuronosyltransferase (gamma-carboxyethyl-hydroxychroman) | gamma-carboxyethyl-hydroxychroman + UDP-glucuronate => gamma-CEHC-glucuronide + UDP | cytosol | 2.4.1.17 | UGT2B10 or UGT2A3 or UGT2B28 or UGT3A1 or UGT2B4 or UGT1A6 or UGT3A2 or UGT2B7 or UGT2A1 or UGT2B15 or UGT2B17 or UGT2B11 or UGT1A5 or UGT1A9 or UGT1A1 or UGT1A8 or UGT1A10 or UGT1A3 or UGT1A7 or UGT1A4 | 10191290
klotho (gamma-CEHC-glucuronide) | gamma-CEHC-glucuronide + H2O <=> gamma-carboxyethyl-hydroxychroman + glucuronate + H+ | cytosol | 3.2.1.31 | KL | 10191290, 10191290
glucuronosyltransferase (3-carboxy-alpha-chromanol) | 3-carboxy-alpha-chromanol + UDP-glucuronate => alpha-CEHC-glucuronide + UDP | cytosol | 2.4.1.17 | UGT2B10 or UGT2A3 or UGT2B28 or UGT3A1 or UGT2B4 or UGT1A6 or UGT3A2 or UGT2B7 or UGT2A1 or UGT2B15 or UGT2B17 or UGT2B11 or UGT1A5 or UGT1A9 or UGT1A1 or UGT1A8 or UGT1A10 or UGT1A3 or UGT1A7 or UGT1A4 | 10191290
klotho (alpha-CEHC-glucuronide) | alpha-CEHC-glucuronide + H2O => 3-carboxy-alpha-chromanol + glucuronate + H+ | cytosol | 3.2.1.31 | KL | 10191290, 11818531, 11087858, 10690708

Genes: CBR1, NQO1, CYP4F2, HADHA, HADHB, ACADL, ECHS1, HADH, HSD17B10, ACAA2, DECR1, ECI1, ECI2, AMACR, ACADSB, UGT2B10, UGT2A3, UGT2B28, UGT3A1, UGT2B4, UGT1A6, UGT3A2, UGT2B7, UGT2A1, UGT2B15, UGT2B17, UGT2B11, UGT1A5, UGT1A9, UGT1A1, UGT1A8, UGT1A10, UGT1A3, UGT1A7, UGT1A4, KL, NDUFAB1, NDUFS1, NDUFB4, NDUFB2, NDUFB7, NDUFC1, NDUFS8, NDUFS7, NDUFB3, NDUFA8, NDUFA1, NDUFA5, NDUFA10, NDUFA2, NDUFB5, NDUFA9, NDUFB10, NDUFS6, NDUFB11, NDUFB9, NDUFC2, NDUFS2, NDUFV3, NDUFS4, NDUFB6, NDUFB8, NDUFV1, NDUFS5, NDUFA3, NDUFA11, NDUFV2, NDUFB1, NDUFA12, NDUFA6, NDUFA13, COXFA4, MT-ND6, MT-ND2, MT-ND5, MT-ND3, MT-ND4, MT-ND1, MT-ND4L, NDUFS3, NDUFA7

Subsystem: Vitamin E metabolism